Fructose and mannose metabolism in Pseudomonas aeruginosa NCGM2 S1
Subsystem of AGORA2 Pseudomonas aeruginosa NCGM2 S1, a genome-scale metabolic model of Pseudomonas aeruginosa NCGM2 S1, version 2.01. It holds 10 reactions and 10 genes.
Reactions are grouped by the subsystem they have in other AGORA2 strains.

- D-Fructose 1-phosphate ⇌ Dihydroxyacetone phosphate + D-Glyceraldehyde in the cytoplasm. D-Fructose 1-Phosphate D-Glyceraldehyde-3-Phosphate-Lyase (EC 4.1.2.13), encoded by 1089456.5.peg.5616. Rhea 30854; KEGG R02568; MetaNetX MNXR99460.
- D-Mannitol 1-phosphate + Nicotinamide adenine dinucleotide ⇌ D-Fructose 6-phosphate + proton + Nicotinamide adenine dinucleotide - reduced in the cytoplasm. mannitol-1-phosphate 5-dehydrogenase (EC 1.1.1.17), no gene assigned. MetaNetX MNXR83262.
- D-Fructose 6-phosphate + hydrogenphosphate → Acetyl phosphate + D-Erythrose 4-phosphate + Water in the cytoplasm. D-Fructose-6-phosphate D-erythrose-4-phosphate-lyase (EC 4.1.2.22), encoded by 1089456.5.peg.4724. MetaNetX MNXR84793.
- D-Mannose 6-phosphate ⇌ D-Fructose 6-phosphate in the cytoplasm. Mannose-6-Phosphate Isomerase (EC 5.3.1.8), encoded by 1089456.5.peg.6207 or 1089456.5.peg.3220 or 1089456.5.peg.4657. KEGG R01819; MetaNetX MNXR101382.
- GDP + proton + D-Mannose 1-phosphate → GDP-alpha-D-mannose(2-) + hydrogenphosphate in the cytoplasm. Mannose-1-Phosphate Guanylyltransferase (GDP) (EC 2.7.7.22), encoded by 1089456.5.peg.6207 or 1089456.5.peg.3220 or 1089456.5.peg.4657. Rhea 12908; KEGG R00883; MetaNetX MNXR101376.
- GDP-alpha-D-mannose(2-) + Water + 2 Nicotinamide adenine dinucleotide ⇌ GDP-D-mannuronate + 3 proton + 2 Nicotinamide adenine dinucleotide - reduced in the cytoplasm. GDP-D-mannose:NAD+ 6-oxidoreductase (EC 1.1.1.132), encoded by 1089456.5.peg.4645. MetaNetX MNXR6837.
- GDP-alpha-D-mannose(2-) → GDP-4-dehydro-6-deoxy-alpha-D-mannose(2-) + Water in the cytoplasm. GDP-D-Mannose Dehydratase (EC 4.2.1.47), encoded by 1089456.5.peg.6209. Rhea 23823; KEGG R00888; MetaNetX MNXR100377.
- D-Mannitol + Nicotinamide adenine dinucleotide ⇌ D-Fructose + proton + Nicotinamide adenine dinucleotide - reduced in the cytoplasm. D-mannitol dehydrogenase (EC 1.1.1.67, 1.1.1.11), encoded by 1089456.5.peg.3329. MetaNetX MNXR79224.
- ATP + D-Fructose → ADP + D-Fructose 6-phosphate + proton in the cytoplasm. Hexokinase (D-Fructose:ATP) (EC 2.7.1.1, 2.7.1.4), encoded by 1089456.5.peg.3331. KEGG R00867; MetaNetX MNXR100614.
- D-Mannose 1-phosphate ⇌ D-Mannose 6-phosphate in the cytoplasm. Phosphomannomutase (EC 5.4.2.8), encoded by 1089456.5.peg.6070. Rhea 11143; KEGG R01818; MetaNetX MNXR101729.